# Cardiolipin Biosynthesis CL(16:0/17:0/19:0/i-20:0) (SMP0664353)

Organism: Rattus norvegicus
Category: Metabolite Pathway / Metabolic
Propagated by homology from SMP0223843

## Summary
Cardiolipin (CL) is an important component of the inner mitochondrial membrane where it constitutes about 20% of the total lipid composition. It is essential for the optimal function of numerous enzymes that are involved in mitochondrial energy metabolism (Wikipedia). Cardiolipin biosynthesis occurs mainly in the mitochondria, but there also exists an alternative synthesis route for CDP-diacylglycerol that takes place in the endoplasmic reticulum. This second route may supplement this pathway. All membrane-localized enzymes are coloured dark green in the image. First, dihydroxyacetone phosphate (or glycerone phosphate) from glycolysis is used by the cytosolic enzyme glycerol-3-phosphate dehydrogenase [NAD(+)] to synthesize sn-glycerol 3-phosphate. Second, the mitochondrial outer membrane enzyme glycerol-3-phosphate acyltransferase esterifies an acyl-group to the sn-1 position of sn-glycerol 3-phosphate to form 1-acyl-sn-glycerol 3-phosphate (lysophosphatidic acid or LPA). Third, the enzyme 1-acyl-sn-glycerol-3-phosphate acyltransferase converts LPA into phosphatidic acid (PA or 1,2-diacyl-sn-glycerol 3-phosphate) by esterifying an acyl-group to the sn-2 position of the glycerol backbone. PA is then transferred to the inner mitochondrial membrane to continue cardiolipin synthesis. Fourth, magnesium-dependent phosphatidate cytidylyltransferase catalyzes the conversion of PA into CDP-diacylglycerol. Fifth, CDP-diacylglycerol--glycerol-3-phosphate 3-phosphatidyltransferase synthesizes phosphatidylglycerophosphate (PGP). Sixth, phosphatidylglycerophosphatase and protein-tyrosine phosphatase dephosphorylates PGP to form phosphatidylglycerol (PG). Last, cardiolipin synthase catalyzes the synthesis of cardiolipin by transferring a phosphatidyl group from a second CDP-diacylglycerol to PG. It requires a divalent metal cation cofactor.

## References
PMID 15057822, PMID 22673903, PMID 15489334, PMID 15632090